One subsystem of HOT1A3_5OrMore_gapfill_model_SEED_model (wosnat/HOT1A3-model), a genome-scale metabolic model of an organism or community that the file does not name: 5 reactions and 5 genes.
The model file names no subsystems; reactions are grouped by the subsystem or pathway that their identifiers have in BiGG, VMH, KEGG or MetaCyc, so a group may be only a fragment of its pathway.

reaction | equation | compartment | EC | gene rule | PMID
propanoyl CoA phosphate propanoyltransferase | Phosphate + Propionyl-CoA ⇌ CoA + Propionyl phosphate | cytosol_0 | 2.3.1.-, 2.3.1.222, 2.3.1.8 | ACZ81_RS07135 | -
ATP propanoate phosphotransferase | ATP + Propionate ⇌ ADP + Propionyl phosphate | cytosol_0 | 2.7.2.1, 2.7.2.15 | ACZ81_RS07130 | -
propanoyl CoA oxaloacetate C propanoyltransferase thioester hydrolysing 1 carboxyethyl forming | H2O + Oxaloacetate + Propionyl-CoA → CoA + H+ + 2-Methylcitrate | cytosol_0 | 2.3.3.5, 4.1.3.31 | ACZ81_RS15295 | -
2S 3R 3 hydroxybutane 1 2 3 tricarboxylate pyruvate lyase succinate forming | Methylisocitrate ⇌ Pyruvate + Succinate | cytosol_0 | 4.1.3.30 | ACZ81_RS15290 | -
glycerone phosphate phosphate lyase methylglyoxal forming | Glycerone-phosphate → Phosphate + 2-Oxopropanal | cytosol_0 | 4.2.3.3 | ACZ81_RS02065 | -

Subsystem: Propanoate metabolism